Gut microbiome atlas model msp_0802: Fatty Acid Degradation
Organism: Bacteroidales bacterium H3 (metagenomic species pangenome msp_0802)
10 reactions.
The model file names no subsystems; reactions are grouped by the subsystem or pathway that their identifiers have in BiGG, VMH, KEGG or MetaCyc, so a group may be only a fragment of its pathway.

reaction | equation | compartment | EC | gene rule | PMID
rxn00946: Palmitoyl-CoA:oxygen 2-oxidoreductase | FADH2 + (2E)-Hexadecenoyl-CoA -> FAD + Palmitoyl-CoA | cytosol | 1.3.3.6, 1.3.99.3, 1.3.99.13, 1.3.99.- | - | -
rxn02167: (S)-3-Hydroxybutanoyl-CoA hydro-lyase | (S)-3-Hydroxybutyryl-CoA <-> H2O + Crotonyl-CoA | cytosol | 4.2.1.17 | - | -
rxn00872: Butanoyl-CoA:oxygen 2-oxidoreductase | Crotonyl-CoA + FADH2 -> FAD + Butyryl-CoA | cytosol | 1.3.3.6, 1.3.99.2, 1.3.99.3, 1.3.99.- | - | -
rxn02679: Octanoyl-CoA:oxygen 2-oxidoreductase | FADH2 + (2E)-Octenoyl-CoA -> FAD + Octanoyl-CoA | cytosol | 1.3.3.6, 1.3.99.3, 1.3.99.13, 1.3.99.- | - | -
rxn02720: Lauroyl-CoA:(acceptor) 2,3-oxidoreductase | FADH2 + (2E)-Dodecenoyl-CoA -> FAD + Lauroyl-CoA | cytosol | 1.3.3.6, 1.3.99.3, 1.3.99.13, 1.3.99.- | - | -
rxn02803: Tetradecanoyl-CoA:(acceptor) 2,3-oxidoreductase | FADH2 + (2E)-Tetradecenoyl-CoA -> FAD + Myristoyl-CoA | cytosol | 1.3.3.6, 1.3.99.3, 1.3.99.13, 1.3.99.- | - | -
rxn03251: Hexanoyl-CoA:(acceptor) 2,3-oxidoreductase | FADH2 + (2E)-Hexenoyl-CoA -> FAD + Hexanoyl-CoA | cytosol | 1.3.3.6, 1.3.99.2, 1.3.99.3, 1.3.99.13, 1.3.99.- | - | -
rxn03253: Decanoyl-CoA:(acceptor) 2,3-oxidoreductase | FADH2 + (2E)-Decenoyl-CoA -> FAD + Decanoyl-CoA | cytosol | 1.3.3.6, 1.3.99.3, 1.3.99.13, 1.3.99.- | - | -
rxn05871: primary_alcohol:NAD+ oxidoreductase | NADH + H+ + RCHO -> NAD + 1-Alcohol | cytosol | 1.1.1.1, 1.1.1.71 | - | -
rxn06071: Rubredoxin:NAD+ oxidoreductase | NAD + Reduced rubredoxin <-> NADH + H+ + Oxidized rubredoxin | cytosol | 1.18.1.1, 1.18.1.4 | - | -